Path2Models BMID000000141579: Reactions with no subsystem (part 6 of 7)
Organism: Pseudomonas entomophila (strain L48)
888 reactions and 695 genes.

609. MNXR63935_i, EC 2.5.1.75
   Dimethylallyl diphosphate + polynucleotide ⇌ diphosphate(3-) + a tRNA containing N6-dimethylallyladenosine  (intracellular)
   Genes: MetaCyc_GJB8_4696_MONOMER

610. MNXR55353_i, EC 6.2.1.3
   diphosphate(3-) + (Z)-15-tetracosenoyl-CoA + AMP ⇌ CoA + ATP + nervonate  (intracellular)
   Genes: MetaCyc_GJB8_2414_MONOMER or MetaCyc_GJB8_2610_MONOMER or MetaCyc_GJB8_3765_MONOMER or MetaCyc_GJB8_3766_MONOMER

611. ATP:2,3-dihydroxybenzoate adenylyltransferase (MNXR1543_i), EC 2.7.7.58
   H(+) + ATP + 2,3-dihydroxybenzoate ⇌ diphosphate(3-) + 2,3-dihydroxybenzoyl 5'-adenylate(1-)  (intracellular)
   Genes: MetaCyc_GJB8_2377_MONOMER

612. MNXR21147_i
   AMP + 2,3-dihydroxybenzoate-VibB ⇌ 2,3-dihydroxybenzoyl 5'-adenylate(1-) + a VibB aryl-carrier protein  (intracellular)

613. MNXR21145_i
   2 H2O + dihydroxyphenyl-5-methyloxazoline-VibF + a VibB aryl-carrier protein ⇌ L-threonine zwitterion + 2,3-dihydroxybenzoate-VibB + a NRPS VibF  (intracellular)

614. MNXR21146_i
   bis(3-azaniumylpropyl)azanium + 2,3-dihydroxybenzoate-VibB ⇌ norspermidine-2,3-dihydroxybenzoate + H2O + a VibB aryl-carrier protein  (intracellular)

615. MNXR21148_i
   norspermidine-2,3-dihydroxybenzoate + dihydroxyphenyl-5-methyloxazoline-VibF ⇌ dihydroxyphenyl-5-methyloxazoline-norspermidine-2,3-dihydroxybenzoate + a NRPS VibF  (intracellular)

616. MNXR21149_i
   vibriobactin + a NRPS VibF ⇌ dihydroxyphenyl-5-methyloxazoline-norspermidine-2,3-dihydroxybenzoate + dihydroxyphenyl-5-methyloxazoline-VibF  (intracellular)

617. MNXR62071_i, EC 2.7.7.19
   ATP + messenger RNA ⇌ diphosphate(3-) + messenger RNA  (intracellular)
   Genes: MetaCyc_GJB8_4498_MONOMER

618. diphosphate phosphohydrolase (MNXR4373_i), EC 3.6.1.1
   H(+) + 2 phosphate ⇌ diphosphate(3-) + H2O  (intracellular)
   Genes: MetaCyc_GJB8_588_MONOMER

619. MNXR64146_i, EC 6.2.1.-
   diphosphate(3-) + AMP + a (R)-2-hydroxy straight chain 2,3,4-saturated fatty acyl CoA ⇌ CoA + ATP + a (R)-2-hydroxy straight chain 2,3,4-saturated fatty acid  (intracellular)

620. MNXR20176_i, EC 6.3.4.15
   a biotinylated [BCCP monomer] + diphosphate(3-) + AMP ⇌ a [biotin-carboxyl-carrier protein monomer] + ATP + biotin  (intracellular)
   Genes: MetaCyc_GJB8_435_MONOMER

621. MNXR24844_i, EC 2.7.7.72
   ATP + a tRNA precursor + 2 CTP(3-) ⇌ 3 diphosphate(3-) + a tRNA containing a 3' CCA end  (intracellular)
   Genes: MetaCyc_GJB8_386_MONOMER

622. MNXR49349_i, EC 3.5.3.15
   H2O + a [protein]-L-arginine ⇌ NH4(+) + a [protein]-L-citrulline  (intracellular)
   Genes: MetaCyc_GJB8_2078_MONOMER or MetaCyc_GJB8_4399_MONOMER or MetaCyc_GJB8_4402_MONOMER

623. MNXR37222_i, EC 2.5.1.61
   4 H(+) + H2O + 4 porphobilinogen(1-) ⇌ 4 H(+) + 4 NH4(+) + hydroxymethylbilane  (intracellular)
   Genes: MetaCyc_GJB8_5081_MONOMER

624. MNXR32575_i, EC 4.2.1.75
   H2O + uroporphyrinogen III(8-) ⇌ hydroxymethylbilane  (intracellular)
   Genes: MetaCyc_GJB8_5080_MONOMER

625. MNXR55115_i, EC 3.5.1.6
   H(+) + H(+) + 3-ureido-isobutyrate + H2O ⇌ CO(2) + NH4(+) + (R)-3-aminoisobutyric acid zwitterion  (intracellular)
   Genes: MetaCyc_GJB8_4400_MONOMER

626. MNXR61463_i, EC 1.2.4.4
   H(+) + 3-methyl-2-oxobutanoate + an [apo BCAA dehydrogenase E2 protein] N6-lipoyl-L-lysine ⇌ an [apo BCAA dehydrogenase E2 protein] N6-S-[2-methylpropanoyl]dihydrolipoyl-L-lysine + CO(2)  (intracellular)
   Genes: MetaCyc_GJB8_3650_MONOMER

627. MNXR19382_i, EC 2.3.1.168
   isobutyryl-CoA + an [apo BCAA dehydrogenase E2 protein] N6-dihydrolipoyl-L-lysine ⇌ an [apo BCAA dehydrogenase E2 protein] N6-S-[2-methylpropanoyl]dihydrolipoyl-L-lysine + CoA  (intracellular)
   Genes: MetaCyc_GJB8_3652_MONOMER

628. MNXR61998_i, EC 1.2.4.4
   H(+) + 4-methyl-2-oxopentanoate + an [apo BCAA dehydrogenase E2 protein] N6-lipoyl-L-lysine ⇌ a [apo BCAA dehydrogenase E2 protein] N6-S-[3-methylbutanoyl]dihydrolipoyl-L-lysine + CO(2)  (intracellular)
   Genes: MetaCyc_GJB8_3650_MONOMER

629. MNXR61993_i, EC 2.3.1.168
   a [apo BCAA dehydrogenase E2 protein] N6-S-[3-methylbutanoyl]dihydrolipoyl-L-lysine + CoA ⇌ an [apo BCAA dehydrogenase E2 protein] N6-dihydrolipoyl-L-lysine + isovaleryl-CoA  (intracellular)
   Genes: MetaCyc_GJB8_3652_MONOMER

630. MNXR22918_i, EC 1.8.1.4
   H(+) + NADH(2-) + an [apo BCAA dehydrogenase E2 protein] N6-lipoyl-L-lysine ⇌ an [apo BCAA dehydrogenase E2 protein] N6-dihydrolipoyl-L-lysine + NAD(+)  (intracellular)
   Genes: MetaCyc_GJB8_3448_MONOMER or MetaCyc_GJB8_3653_MONOMER or MetaCyc_GJB8_5239_MONOMER

631. MNXR22324_i, EC 1.1.1.35
   H(+) + NADH(2-) + 3,22-dioxochol-4-en-24-oyl-CoA ⇌ NAD(+) + 22-hydroxy-3-oxochol-4-en-24-oyl-CoA  (intracellular)
   Genes: MetaCyc_GJB8_3364_MONOMER or MetaCyc_GJB8_3529_MONOMER

632. MNXR22320_i, EC 1.1.1.35
   H(+) + NADH(2-) + 3,24-dioxocholest-4-en-26-oyl-CoA ⇌ NAD(+) + 24-hydroxy-3-oxocholest-4-en-26-oyl-CoA  (intracellular)
   Genes: MetaCyc_GJB8_3364_MONOMER or MetaCyc_GJB8_3529_MONOMER

633. MNXR62675_i, EC 1.2.1.-
   H(+) + NADH(2-) + propanoyl-CoA ⇌ CoA + NAD(+) + propanal  (intracellular)

634. 3-methyl-2-oxobutanoate:NAD+ oxidoreductase (CoA-mehtylpropanoylating) (MNXR3956_i), EC 1.2.1.25
   CoA + 3-methyl-2-oxobutanoate + NAD(+) ⇌ NADH(2-) + CO(2) + isobutyryl-CoA  (intracellular)
   Genes: MetaCyc_GJB8_3651_MONOMER

635. MNXR24053_i
   CO(2) + Cl(-) + protoanemonin ⇌ (2-chloro-5-oxo-2,5-dihydro-2-furyl)acetate  (intracellular)
   Genes: MetaCyc_GJB8_2978_MONOMER

636. MNXR13050_i
   H2O + (2-chloro-5-oxo-2,5-dihydro-2-furyl)acetate ⇌ 2 H(+) + Cl(-) + maleylacetate  (intracellular)

637. chloride:hydrogen-peroxide oxidoreductase (MNXR56638_i), EC 1.11.1.10, 1.11.1.-
   2 H2O + chloride salt ⇌ H(+) + hydrogen peroxide + A + Cl(-)  (intracellular)
   Genes: MetaCyc_GJB8_2665_MONOMER

638. MNXR61712_i, EC 3.2.1.52
   an N-acetyl-β-D-hexosaminide + H2O ⇌ an N-acetyl-β-D-hexosamine + A  (intracellular)
   Genes: MetaCyc_GJB8_3519_MONOMER

639. MNXR3069_i, EC 1.1.1.42
   D-threo-isocitrate(3-) + NADP(+) ⇌ CO(2) + 2-oxoglutarate + NADPH  (intracellular)
   Genes: MetaCyc_GJB8_2088_MONOMER or MetaCyc_GJB8_2089_MONOMER

640. MNXR61606_i, EC 2.6.1.57
   2-oxoglutarate + aromatic amino acid ⇌ L-glutamate + an aromatic oxo-acid  (intracellular)
   Genes: MetaCyc_GJB8_1538_MONOMER or MetaCyc_GJB8_2531_MONOMER or MetaCyc_GJB8_3689_MONOMER

641. MNXR38010_i, EC 6.3.2.-
   ATP + alpha-N-peptidyl-L-glutamate + L-glutamate ⇌ a [protein] α-L-glu-α-L-glu + ADP + phosphate  (intracellular)
   Genes: MetaCyc_GJB8_206_MONOMER

642. L-Lysine:2-oxoglutarate 6-aminotransferase (MNXR33709_i), EC 2.6.1.36
   2-oxoglutarate + L-lysinium(1+) ⇌ allysine zwitterion + L-glutamate  (intracellular)

643. MNXR19607_i, EC 1.2.4.2
   2 H(+) + a [2-oxoglutarate dehydrogenase E2 protein] N6-lipoyl-L-lysine + 2-oxoglutarate ⇌ a [2-oxoglutarate dehydrogenase E2 protein] N6-S-succinyldihydrolipoyl-L-lysine + CO(2)  (intracellular)
   Genes: MetaCyc_GJB8_1949_MONOMER or MetaCyc_GJB8_3450_MONOMER

644. MNXR63852_i, EC 2.3.1.61
   H(+) + a [2-oxoglutarate dehydrogenase E2 protein] N6-dihydrolipoyl-L-lysine + succinyl-CoA ⇌ CoA + a [2-oxoglutarate dehydrogenase E2 protein] N6-S-succinyldihydrolipoyl-L-lysine  (intracellular)
   Genes: MetaCyc_GJB8_3449_MONOMER or MetaCyc_GJB8_4883_MONOMER

645. pyruvate carboxy-lyase (acetaldehyde-forming) (MNXR4550_i), EC 4.1.1.1, 4.1.1.7, 4.1.1.72, 4.1.1.74, 4.1.1.82
   H(+) + pyruvate ⇌ CO(2) + acetaldehyde  (intracellular)
   Genes: MetaCyc_GJB8_1949_MONOMER

646. MNXR19333_i, EC 1.13.12.16
   nitroethane + dioxygen ⇌ nitrite + acetaldehyde + MNXM9214_i  (intracellular)
   Genes: MetaCyc_GJB8_2169_MONOMER

647. MNXR22558_i
   H(+) + nitrite + pyruvate ⇌ pyruvate oxime + dioxygen  (intracellular)

648. MNXR22557_i
   pyruvate + hydroxylamine ⇌ H2O + pyruvate oxime  (intracellular)

649. MNXR22261_i, EC 1.4.3.19
   H(+) + 2-iminoacetate + hydrogen peroxide ⇌ glycine + dioxygen  (intracellular)
   Genes: MetaCyc_GJB8_4452_MONOMER

650. MNXR36124_i, EC 3.4.11.2
   S-alkyl-L-cysteine + glycine ⇌ a [Cys-Gly]-S-conjugate + H2O  (intracellular)
   Genes: MetaCyc_GJB8_1619_MONOMER

651. MNXR63160_i, EC 3.4.11.2
   H2O + 4-hydroxy-2-nonenal-[Cys-Gly] conjugate ⇌ glycine + 4-hydroxy-2-nonenal-[L-Cys] conjugate  (intracellular)

652. MNXR62280_i, EC 1.4.3.4
   H2O + dioxygen + 5-MeOT ⇌ NH4(+) + hydrogen peroxide + 5-methoxyindoleacetaldehyde  (intracellular)
   Genes: MetaCyc_GJB8_2008_MONOMER

653. MNXR22523_i, EC 1.4.9.1
   H2O + an oxidized amicyanin + methylammonium ⇌ NH4(+) + a reduced amicyanin + formaldehyde  (intracellular)
   Genes: MetaCyc_GJB8_2422_MONOMER or MetaCyc_GJB8_2425_MONOMER

654. methanol:hydrogen-peroxide oxidoreductase (MNXR4427_i), EC 1.11.1.21, 1.11.1.6, 1.11.1.7
   2 H2O + formaldehyde ⇌ methanol + hydrogen peroxide  (intracellular)
   Genes: PSEEN_RS02410 or PSEEN_RS09630 or katB or katG

655. MNXR62022_i, EC 3.1.1.61
   methanol + peptidyl-glutamate ⇌ a protein-L-glutamate--O5-methyl-ester + H2O  (intracellular)
   Genes: MetaCyc_GJB8_1176_MONOMER or MetaCyc_GJB8_3590_MONOMER

656. MNXR61903_i, EC 2.1.1.80
   S-adenosyl-L-methionine + peptidyl-glutamate ⇌ a protein-L-glutamate--O5-methyl-ester + S-adenosyl-L-homocysteine  (intracellular)
   Genes: MetaCyc_GJB8_214_MONOMER or MetaCyc_GJB8_3641_MONOMER

657. MNXR37815_i, EC 2.1.1.151
   H(+) + S-adenosyl-L-homocysteine + cobalt-precorrin-3 ⇌ S-adenosyl-L-methionine + cobalt-precorrin-2  (intracellular)
   Genes: MetaCyc_GJB8_4627_MONOMER

658. S-adenosyl-L-methionine:(E)-prop-1-ene-1,2,3-tricarboxylate 2'-O-methyltransferase (MNXR441_i), EC 2.1.1.144
   trans-aconitate(3-) + S-adenosyl-L-methionine ⇌ S-adenosyl-L-homocysteine + (2E)-3-(methoxycarbonyl)pent-2-enedioate(2-)  (intracellular)
   Genes: MetaCyc_GJB8_2272_MONOMER

659. MNXR64212_i, EC 2.1.1.35
   H(+) + S-adenosyl-L-homocysteine + a tRNA containing 5-methyluridine54 ⇌ S-adenosyl-L-methionine + a tRNA uridine54  (intracellular)
   Genes: MetaCyc_GJB8_4544_MONOMER

660. S-adenosyl-L-methionine:tRNA 5-methylaminomethyl-2-thiouridine methyltransferase (MNXR59168_i), EC 2.1.1.61
   H(+) + S-adenosyl-L-homocysteine + tRNA containing 5-methylaminomethyl-2-thiouridylate ⇌ S-adenosyl-L-methionine + a tRNA containing 5-aminomethyl-2-thiouridine  (intracellular)
   Genes: MetaCyc_GJB8_1380_MONOMER or MetaCyc_GJB8_2086_MONOMER

661. R02961 (MNXR19359_i), EC 2.1.1.72
   H(+) + DNA-6-Methyl-Amino-Purines + S-adenosyl-L-homocysteine ⇌ DNA-Adenines + S-adenosyl-L-methionine  (intracellular)
   Genes: MetaCyc_GJB8_701_MONOMER

662. MNXR57578_i, EC 4.1.99.19
   2 H(+) + 2-iminoacetate + 5'-deoxyadenosine + L-methionine zwitterion + 4-methylphenol + an oxidized electron acceptor ⇌ S-adenosyl-L-methionine + AH2 + L-tyrosine zwitterion  (intracellular)

663. NADPH:acceptor oxidoreductase (MNXR56260_i), EC 1.6.99.1, 1.6.99.6
   H(+) + NADPH + an oxidized electron acceptor ⇌ AH2 + NADP(+)  (intracellular)
   Genes: MetaCyc_GJB8_2046_MONOMER

664. 5,6,7,8-tetrahydropteridine:NADP+ oxidoreductase (MNXR7654_i), EC 1.5.1.34
   H(+) + 6,7-dihydropteridine + NADPH ⇌ 5,6,7,8-tetrahydropteridine + NADP(+)  (intracellular)
   Genes: MetaCyc_GJB8_2188_MONOMER

665. MNXR5632_i, EC 1.1.1.-, 1.1.1.42
   H(+) + oxalatosuccinate(3-) + NADPH ⇌ D-threo-isocitrate(3-) + NADP(+)  (intracellular)
   Genes: MetaCyc_GJB8_2088_MONOMER or MetaCyc_GJB8_2089_MONOMER

666. MNXR444_i, EC 4.2.1.3
   H2O + cis-aconitate(3-) ⇌ D-threo-isocitrate(3-)  (intracellular)
   Genes: MetaCyc_GJB8_1803_MONOMER or MetaCyc_GJB8_1806_MONOMER or MetaCyc_GJB8_3554_MONOMER

667. RXN-14047
   citrate ⇌ D-threo-isocitrate(3-)  (intracellular)
   Genes: MetaCyc_GJB8_1803_MONOMER or MetaCyc_GJB8_1806_MONOMER or MetaCyc_GJB8_3554_MONOMER

668. MNXR3146_i, EC 1.1.1.86
   H(+) + (S)-2-hydroxy-2-ethyl-3-oxobutanoate + NADPH ⇌ (2R,3R)-2,3-dihydroxy-3-methylpentanoate + NADP(+)  (intracellular)
   Genes: MetaCyc_GJB8_4476_MONOMER

669. S-Adenosyl-L-methionine:unsaturated-phospholipid methyltransferase (cyclizing) (MNXR19362_i), EC 2.1.1.79
   H(+) + S-adenosyl-L-homocysteine + a phospholipid cyclopropane fatty acid ⇌ a phospholipid olefinic fatty acid + S-adenosyl-L-methionine  (intracellular)
   Genes: MetaCyc_GJB8_5251_MONOMER or MetaCyc_GJB8_2562_MONOMER or MetaCyc_GJB8_5238_MONOMER

670. MNXR24752_i, EC 3.1.1.1
   H(+) + methanol + salicylate ⇌ methyl salicylate + H2O  (intracellular)
   Genes: MetaCyc_GJB8_410_MONOMER or MetaCyc_GJB8_2482_MONOMER or MetaCyc_GJB8_4303_MONOMER

671. MNXR62209_i, EC 3.1.1.1
   H2O + methyl (-)-jasmonate ⇌ H(+) + methanol + jasmonate  (intracellular)
   Genes: MetaCyc_GJB8_410_MONOMER or MetaCyc_GJB8_2482_MONOMER or MetaCyc_GJB8_4303_MONOMER

672. MNXR21002_i, EC 3.1.1.1
   H(+) + methanol + indole-3-acetate ⇌ methyl indole-3-acetate + H2O  (intracellular)
   Genes: MetaCyc_GJB8_410_MONOMER or MetaCyc_GJB8_2482_MONOMER or MetaCyc_GJB8_4303_MONOMER

673. R09093 (MNXR18591_i)
   (6R)-5,10-methylenetetrahydrofolate + H2O ⇌ formaldehyde + (6S)-5,6,7,8-tetrahydrofolate  (intracellular)

674. RXN-14033
   alpha-aminobutyric acid + H2O ⇌ 2-oxobutanoate + NH4(+) + 2 H(+)  (intracellular)
   Genes: MetaCyc_GJB8_4293_MONOMER

675. Cyanate aminohydrolase (MNXR1328_i), EC 4.2.1.104
   H(+) + 2 CO(2) + NH4(+) ⇌ 3 H(+) + isocyanic acid + bicarbonate  (intracellular)
   Genes: MetaCyc_GJB8_3411_MONOMER

676. MNXR11510_i, EC 6.3.4.6
   2 H(+) + urea-1-carboxylate + ADP + phosphate ⇌ urea + CO(2) + H2O + ATP  (intracellular)

677. 4-(phosphonooxy)threonine:NAD oxidoreductase (MNXR16307_i), EC 1.1.1.262
   NADH(2-) + 3-ammonio-2-oxopropyl phosphate(1-) + CO(2) ⇌ 4-(phosphonooxy)-L-threonine + NAD(+)  (intracellular)
   Genes: MetaCyc_GJB8_394_MONOMER

678. MNXR20535_i, EC 1.1.1.67
   H(+) + NADH(2-) + keto-D-fructose ⇌ D-mannitol + NAD(+)  (intracellular)
   Genes: MetaCyc_GJB8_1885_MONOMER

679. Dihydrolipoamide:NAD+ oxidoreductase (MNXR55548_i), EC 1.8.1.4
   H(+) + NADH(2-) + lipoamide ⇌ (R)-dihydrolipoamide + NAD(+)  (intracellular)
   Genes: MetaCyc_GJB8_3448_MONOMER or MetaCyc_GJB8_3653_MONOMER or MetaCyc_GJB8_5239_MONOMER

680. MNXR22917_i, EC 1.8.1.4
   H(+) + NADH(2-) + a [2-oxoglutarate dehydrogenase E2 protein] N6-lipoyl-L-lysine ⇌ a [2-oxoglutarate dehydrogenase E2 protein] N6-dihydrolipoyl-L-lysine + NAD(+)  (intracellular)
   Genes: MetaCyc_GJB8_3448_MONOMER or MetaCyc_GJB8_3653_MONOMER or MetaCyc_GJB8_5239_MONOMER

681. MNXR61473_i, EC 1.8.1.4
   H(+) + NADH(2-) + a [lipoyl-carrier protein] N6-lipoyl-L-lysine ⇌ a [lipoyl-carrier protein] N6-dihydrolipoyl-L-lysine + NAD(+)  (intracellular)
   Genes: MetaCyc_GJB8_3448_MONOMER or MetaCyc_GJB8_3653_MONOMER or MetaCyc_GJB8_5239_MONOMER

682. MNXR62107_i, EC 1.8.1.-
   H2O + NAD(+) + a primary alcohol ⇌ H(+) + NADH(2-) + alkyl hydroperoxide  (intracellular)
   Genes: MetaCyc_GJB8_1820_MONOMER

683. MNXR9877_i, EC 3.6.1.18, 3.6.1.22, 3.6.1.9
   2 H(+) + AMP + NMNH ⇌ NADH(2-) + H2O  (intracellular)
   Genes: MetaCyc_GJB8_2072_MONOMER

684. MNXR22554_i, EC 3.5.3.1
   H(+) + urea + L-canaline ⇌ L-canavanine + H2O  (intracellular)
   Genes: MetaCyc_GJB8_2473_MONOMER

685. MNXR62024_i, EC 1.3.8.-
   H(+) + isobutyryl-CoA + FAD ⇌ H(+) + FADH2 + methylacrylyl-CoA  (intracellular)
   Genes: MetaCyc_GJB8_3362_MONOMER

686. MNXR62029_i, EC 4.2.1.17
   H2O + methylacrylyl-CoA ⇌ 3-hydroxy-2-methylpropanoyl-CoA(4-)  (intracellular)
   Genes: MetaCyc_GJB8_2657_MONOMER or MetaCyc_GJB8_2737_MONOMER or MetaCyc_GJB8_3361_MONOMER or MetaCyc_GJB8_1449_MONOMER or MetaCyc_GJB8_2071_MONOMER or MetaCyc_GJB8_2430_MONOMER or MetaCyc_GJB8_2643_MONOMER or MetaCyc_GJB8_2644_MONOMER or MetaCyc_GJB8_3211_MONOMER or MetaCyc_GJB8_4094_MONOMER

687. 3-Hydroxy-2-methylpropanoyl-CoA hydrolase (MNXR5724_i), EC 3.1.2.4
   H(+) + CoA + 3-hydroxy-2-isobutyrate ⇌ 3-hydroxy-2-methylpropanoyl-CoA(4-) + H2O  (intracellular)
   Genes: MetaCyc_GJB8_2737_MONOMER

688. MNXR5047_i, EC 3.1.3.2
   H2O + thiamine(1+) monophosphate(2-) ⇌ thiamine(1+) + phosphate  (intracellular)
   Genes: MetaCyc_GJB8_3975_MONOMER

689. MNXR5103_i, EC 2.7.1.89
   H(+) + thiamine(1+) monophosphate(2-) + ADP ⇌ ATP + thiamine(1+)  (intracellular)

690. MNXR57101_i, EC 2.7.6.2
   H(+) + AMP + Thiamine diphosphate ⇌ ATP + thiamine(1+)  (intracellular)

691. MNXR61851_i, EC 2.3.1.9
   CoA + acetoacetyl-CoA ⇌ 2 acetyl-CoA(4-)  (intracellular)
   Genes: MetaCyc_GJB8_3363_MONOMER or MetaCyc_GJB8_622_MONOMER or MetaCyc_GJB8_1093_MONOMER or MetaCyc_GJB8_2413_MONOMER or MetaCyc_GJB8_2647_MONOMER or MetaCyc_GJB8_3032_MONOMER or MetaCyc_GJB8_4405_MONOMER

692. MNXR62627_i, EC 2.3.1.16
   CoA + 3-oxohexanoyl-CoA ⇌ acetyl-CoA(4-) + butanoyl-CoA  (intracellular)
   Genes: MetaCyc_GJB8_3528_MONOMER

693. MNXR22325_i, EC 2.3.1.16
   CoA + 3,22-dioxochol-4-en-24-oyl-CoA ⇌ acetyl-CoA(4-) + 3-oxo-23,24-bisnorchol-4-en-22-oyl-CoA  (intracellular)
   Genes: MetaCyc_GJB8_3528_MONOMER

694. MNXR61995_i, EC 2.3.1.16
   CoA + 3-oxo-fatty acyl-CoA(4-) ⇌ acetyl-CoA(4-) + a 2,3,4-saturated fatty acyl CoA  (intracellular)
   Genes: MetaCyc_GJB8_3528_MONOMER

695. MNXR63113_i, EC 2.3.1.16
   CoA + 3-oxodecanoyl-CoA ⇌ acetyl-CoA(4-) + octanoyl-CoA(4-)  (intracellular)

696. MNXR21332_i, EC 2.3.1.16
   CoA + 4-hydroxybenzoyl-acetyl-CoA ⇌ acetyl-CoA(4-) + 4-hydroxybenzoyl-CoA(4-)  (intracellular)
   Genes: MetaCyc_GJB8_3528_MONOMER

697. MNXR22346_i, EC 3.1.2.-
   H2O + 3-[(3aS,4S,5R,7aS)-5-hydroxy-7a-methyl-1-oxo-octahydro-1H-inden-4-yl]-3-oxopropanoyl-CoA ⇌ H(+) + 3-[(3aS,4S,5R,7aS)-5-hydroxy-7a-methyl-1-oxo-octahydro-1H-indene-4-carboxylate + acetyl-CoA(4-)  (intracellular)

698. MNXR63950_i, EC 2.3.1.16, 2.3.1.n11
   CoA + 3-oxo-5,6-dehydrosuberyl-CoA ⇌ acetyl-CoA(4-) + 2,3-dehydroadipyl-CoA  (intracellular)
   Genes: MetaCyc_GJB8_2647_MONOMER

699. MNXR63951_i, EC 4.2.1.17
   H2O + 2,3-dehydroadipyl-CoA ⇌ 3-hydroxyadipyl-CoA  (intracellular)
   Genes: MetaCyc_GJB8_2657_MONOMER or MetaCyc_GJB8_2737_MONOMER or MetaCyc_GJB8_3361_MONOMER or MetaCyc_GJB8_1449_MONOMER or MetaCyc_GJB8_2071_MONOMER or MetaCyc_GJB8_2430_MONOMER or MetaCyc_GJB8_2643_MONOMER or MetaCyc_GJB8_2644_MONOMER or MetaCyc_GJB8_3211_MONOMER or MetaCyc_GJB8_4094_MONOMER

700. MNXR63213_i, EC 2.3.1.174
   CoA + 3-oxoadipyl-CoA(5-) ⇌ acetyl-CoA(4-) + succinyl-CoA  (intracellular)
   Genes: MetaCyc_GJB8_2647_MONOMER

701. MNXR64155_i, EC 2.8.3.5
   acetoacetate + succinyl-CoA ⇌ succinate(2-) + acetoacetyl-CoA  (intracellular)
   Genes: MetaCyc_GJB8_2337_MONOMER or MetaCyc_GJB8_2338_MONOMER

702. MNXR61623_i, EC 2.8.3.9
   acetoacetate + butanoyl-CoA ⇌ butyrate + acetoacetyl-CoA  (intracellular)

703. MNXR10776_i, EC 3.1.1.13, 3.1.1.2, 3.1.1.3
   H(+) + butyrate + 1,2-dibutyrin ⇌ tributyrin + H2O  (intracellular)
   Genes: MetaCyc_GJB8_2081_MONOMER or MetaCyc_GJB8_3254_MONOMER or MetaCyc_GJB8_4658_MONOMER

704. MNXR61630_i, EC 2.8.3.5
   3-oxo monocarboxylic acid + succinyl-CoA ⇌ 3-oxo-fatty acyl-CoA(4-) + succinate(2-)  (intracellular)
   Genes: MetaCyc_GJB8_2337_MONOMER or MetaCyc_GJB8_2338_MONOMER

705. MNXR64187_i, EC 6.2.1.5
   ADP + phosphate + succinyl-CoA ⇌ CoA + succinate(2-) + ATP  (intracellular)
   Genes: MetaCyc_GJB8_3446_MONOMER or MetaCyc_GJB8_3447_MONOMER

706. MNXR61879_i, EC 2.3.1.109
   H(+) + CoA + N(2)-(3-carboxylatopropionyl)-L-arginine(1-) ⇌ L-argininium(1+) + succinyl-CoA  (intracellular)
   Genes: MetaCyc_GJB8_3676_MONOMER or MetaCyc_GJB8_3677_MONOMER

707. MNXR63343_i, EC 2.3.1.109
   H(+) + N(2)-succinyl-L-ornithinate(1-) + CoA ⇌ L-ornithinium(1+) + succinyl-CoA  (intracellular)
   Genes: MetaCyc_GJB8_3676_MONOMER or MetaCyc_GJB8_3677_MONOMER

708. MNXR61980_i, EC 2.3.1.46
   CoA + O-succinyl-L-homoserinate(1-) ⇌ L-homoserine zwitterion + succinyl-CoA  (intracellular)

709. phenyl acetate acetylhydrolase (MNXR35585_i), EC 3.1.1.2
   H2O + phenyl acetate ⇌ H(+) + acetate + phenol  (intracellular)
   Genes: MetaCyc_GJB8_1785_MONOMER

710. aryl-sulfate sulfohydrolase (MNXR59230_i), EC 3.1.6.1
   H(+) + phenol + sulfate ⇌ aryl sulfate + H2O  (intracellular)
   Genes: MetaCyc_GJB8_1580_MONOMER or MetaCyc_GJB8_2792_MONOMER or MetaCyc_GJB8_3822_MONOMER

711. Arylsulfate:phenol sulfotransferase (MNXR59435_i), EC 2.8.2.22
   aryl sulfate + phenol ⇌ aryl sulfate + phenol  (intracellular)
   Genes: MetaCyc_GJB8_170_MONOMER

712. 3'-Phosphoadenylylsulfate:phenol sulfotransferase (MNXR58524_i), EC 2.8.2.1
   phenol + 3'-phosphoadenosine-5'-phosphosulfate ⇌ aryl sulfate + adenosine 3',5'-bisphosphate  (intracellular)
   Genes: MetaCyc_GJB8_170_MONOMER

713. Adenosine 3',5'-bisphosphate 3'-phosphohydrolase (MNXR965_i), EC 3.1.3.7
   H2O + adenosine 3',5'-bisphosphate ⇌ AMP + phosphate  (intracellular)
   Genes: MetaCyc_GJB8_221_MONOMER

714. MNXR5132_i, EC 2.8.2.1
   H(+) + adenosine 3',5'-bisphosphate + triiodothyronine sulfate ⇌ 3,3',5-triiodo-L-thyronine + 3'-phosphoadenosine-5'-phosphosulfate  (intracellular)
   Genes: MetaCyc_GJB8_170_MONOMER

715. MNXR21031_i
   (5-hydroxyindol-3-yl)acetaldehyde + L-cysteine zwitterion ⇌ 5-hydroxyindole thiazolidine carboxylate + H2O  (intracellular)

716. MNXR23192_i
   H(+) + HSO(3)(-) ⇌ HSO(3)(-)  (intracellular)

717. MNXR63944_i, EC 2.8.1.-
   H(+) + thioredoxin disulfide + HSO(3)(-) + hydrogen sulfide ⇌ thioredoxin + trioxidosulfanidosulfate(1-)  (intracellular)
   Genes: MetaCyc_GJB8_267_MONOMER

718. MNXR64198_i
   thioredoxin ⇌ thioredoxin disulfide + 2 e(-)  (intracellular)

719. 2'-Deoxyribonucleoside diphosphate:oxidized-thioredoxin 2'-oxidoreductase (MNXR7457_i), EC 1.17.4.1
   thioredoxin + ribonucleoside diphosphate ⇌ thioredoxin disulfide + H2O + 2'-deoxyribonucleoside diphosphate  (intracellular)
   Genes: MetaCyc_GJB8_1253_MONOMER or MetaCyc_GJB8_1254_MONOMER

720. RXN-13908
   10-formyltetrahydrofolate-4a-carbinolamine: C20H21N7O8 ⇌ q-10-formyldihydrofolate: C20H19N7O7 + H2O  (intracellular)
   Genes: MetaCyc_GJB8_3688_MONOMER

721. MNXR62354_i, EC 2.4.1.227
   H(+) + N-acetylmuramoyl-L-alanyl-D-glutamyl-L-lysyl-D-alanine-diphosphoundecaprenyl-N-acetylglucosamine + UDP ⇌ N-acetylmuramoyl-L-alanyl-γ-D-glutamyl-L-lysyl- D-alanyl-diphosphoundecaprenol + UDP-N-acetyl-alpha-D-glucosamine(2-)  (intracellular)
   Genes: MetaCyc_GJB8_4262_MONOMER

722. MNXR37391_i, EC 2.7.8.13
   ditrans,octacis-undecaprenyl phosphate + UDP-N-acetylmuramoyl-L-alanyl-γ-D-glutamyl-L-lysyl-D-alanine ⇌ N-acetylmuramoyl-L-alanyl-γ-D-glutamyl-L-lysyl- D-alanyl-diphosphoundecaprenol + UMP(2-)  (intracellular)
   Genes: MetaCyc_GJB8_4265_MONOMER

723. MNXR14429_i, EC 3.1.3.2, 3.6.1.29, 3.6.1.5
   H(+) + 2 H(+) + UMP(2-) + 2 phosphate ⇌ UTP (3-) + 2 H2O  (intracellular)

724. MNXR36198_i, EC 2.7.8.13
   UDP-N-acetylmuramoyl-L-alanyl-gamma-D-glutamyl-L-lysyl-D-alanyl-D-alanine(3-) + ditrans,octacis-undecaprenyl phosphate ⇌ undecaprenyldiphosphonato-N-acetylmuramoyl-L-alanyl-D-gamma-glutamyl-L-lysyl-D-alanyl-D-alanine + UMP(2-)  (intracellular)
   Genes: MetaCyc_GJB8_4265_MONOMER

725. RXN-14025
   UMP(2-) + H2O ⇌ uridine + phosphate  (intracellular)
   Genes: MetaCyc_GJB8_1833_MONOMER

726. Phosphoprotein phosphohydrolase (MNXR59120_i), EC 3.1.3.16
   H2O + a phosphoprotein ⇌ protein polypeptide chain + phosphate  (intracellular)
   Genes: MetaCyc_GJB8_502_MONOMER or MetaCyc_GJB8_3002_MONOMER

727. L-Leucyl-tRNA:protein leucyltransferase (MNXR59540_i), EC 2.3.2.6
   Leu-tRNA(Leu) + protein polypeptide chain ⇌ L-leucyl-protein + polynucleotide  (intracellular)
   Genes: MetaCyc_GJB8_2095_MONOMER

728. MNXR63853_i
   polynucleotide ⇌ tRNA containing 5,6-dihydrouridine  (intracellular)
   Genes: MetaCyc_GJB8_1552_MONOMER or MetaCyc_GJB8_3495_MONOMER

729. MNXR61873_i, EC 3.1.1.29
   H2O + N-substituted aminoacyl-tRNA ⇌ an N-substituted amino acid + polynucleotide  (intracellular)
   Genes: MetaCyc_GJB8_796_MONOMER

730. MNXR61880_i, EC 2.3.2.8
   protein polypeptide chain + Arg-tRNA(Arg) ⇌ tRNA(Arg) + a [protein]-L-arginine  (intracellular)
   Genes: MetaCyc_GJB8_2094_MONOMER

731. ATP:protein phosphotransferase (MNXR59119_i), EC 2.7.1.13, 2.7.11.1, 2.7.11.10, 2.7.11.11, 2.7.11.12, 2.7.11.13, 2.7.11.17, 2.7.11.21, 2.7.11.22, 2.7.11.24, 2.7.11.25, 2.7.11.30, 2.7.11.8, 2.7.11.9, 2.7.12.1, 2.7.12.2
   ATP + protein polypeptide chain ⇌ a phosphoprotein + ADP  (intracellular)
   Genes: MetaCyc_GJB8_389_MONOMER or MetaCyc_GJB8_1816_MONOMER or MetaCyc_GJB8_4862_MONOMER or MetaCyc_GJB8_503_MONOMER

732. MNXR61487_i, EC 2.1.1.63
   a DNA containing 6-O-methylguanine + peptidyl-cysteine ⇌ DNA (without 6-O-methylguanine) + a protein-S-methyl-L-cysteine  (intracellular)
   Genes: MetaCyc_GJB8_786_MONOMER or MetaCyc_GJB8_3006_MONOMER

733. MNXR63102_i, EC 3.2.1.21
   H2O + (R)-4-hydroxymandelonitrile beta-D-glucoside ⇌ beta-D-glucose + hydrogen cyanide + 4-hydroxybenzaldehyde  (intracellular)
   Genes: MetaCyc_GJB8_4120_MONOMER

734. MNXR63103_i, EC 3.2.1.21
   H2O + linustatin ⇌ beta-D-glucose + linamarin  (intracellular)
   Genes: MetaCyc_GJB8_4120_MONOMER

735. cellobiose glucohydrolase (MNXR10073_i), EC 3.2.1.108, 3.2.1.21, 3.2.1.74
   2 beta-D-glucose ⇌ beta-cellobiose + H2O  (intracellular)
   Genes: MetaCyc_GJB8_4120_MONOMER

736. MNXR49061_i, EC 3.2.1.21
   beta-D-glucose + a non glucosylated glucose acceptor ⇌ beta-D-glucoside + H2O  (intracellular)
   Genes: MetaCyc_GJB8_4120_MONOMER

737. MNXR23025_i, EC 3.2.1.21
   H2O + cis-beta-D-glucosyl-2-hydroxycinnamate ⇌ beta-D-glucose + cis-2-coumarate  (intracellular)
   Genes: MetaCyc_GJB8_4120_MONOMER

738. MNXR63104_i, EC 3.2.1.21
   H2O + neolinustatin ⇌ beta-D-glucose + lotaustralin  (intracellular)
   Genes: MetaCyc_GJB8_4120_MONOMER

739. MNXR19762_i, EC 3.2.1.33
   beta-D-glucose + a debranched limit dextrin ⇌ a limit dextrin with short branches + H2O  (intracellular)

740. MNXR63669_i, EC 2.4.1.25
   limit dextrin ⇌ a limit dextrin with short branches  (intracellular)
   Genes: MetaCyc_GJB8_1946_MONOMER

741. MNXR39730_i, EC 2.4.1.25
   beta-D-glucose + alpha-maltotetraose ⇌ alpha-maltotriose + beta-maltose  (intracellular)
   Genes: MetaCyc_GJB8_1946_MONOMER

742. MNXR39720_i, EC 3.2.1.20
   H2O + alpha-maltotriose ⇌ beta-maltose + alpha-D-glucose  (intracellular)

743. MNXR62566_i, EC 2.4.1.25
   linear maltodextrin + alpha-D-glucose ⇌ linear maltodextrin + beta-maltose  (intracellular)
   Genes: MetaCyc_GJB8_1946_MONOMER